Escherichia_coli_str__K-12_substr__MG1655_SEED_model (cdanielmachado/carveme_paper): Fatty acid biosynthesis
Organism: Escherichia coli
28 reactions and 9 genes.
The model file names no subsystems; reactions are grouped by the subsystem or pathway that their identifiers have in BiGG, VMH, KEGG or MetaCyc, so a group may be only a fragment of its pathway.

- NADH + 2 H+ + (2E)-Dodecenoyl-[acp] -> NAD + Dodecanoyl-ACP in the cytosol_0. Dodecanoyl acyl carrier protein malonyl CoA C acyltransferasedecarboxylating oxoacyl and enoyl reducing (EC 1.3.1.9, 2.3.1.86), encoded by fabI [b1288].
- Dodecanoyl-ACP + Malonyl-acyl-carrierprotein- -> CO2 + 3-oxotetradecanoyl-acp + ACP in the cytosol_0. dodecanoyl acyl carrier protein malonyl acyl carrier protein C acyltransferase decarboxylating (EC 2.3.1.179, 2.3.1.180, 2.3.1.41), encoded by (fabH [b1091] and fabF [b1095]) or fabB [b2323].
- NADP + HMA <-> NADPH + 3-oxotetradecanoyl-acp in the cytosol_0. 3R 3 Hydroxytetradecanoyl acyl carrier protein NADP plus oxidoreductase (EC 1.1.1.100, 2.3.1.85, 2.3.1.86), encoded by fabG [b1093].
- CoA + H+ + hexadecanoyl-acp <-> Palmitoyl-CoA + ACP in the cytosol_0. Acyl carrier protein acetyltransferase, encoded by fabD [b1092].
- H+ + Malonyl-CoA + ACP <-> CoA + Malonyl-acyl-carrierprotein- in the cytosol_0. Malonyl CoA acyl carrier protein S malonyltransferase (EC 2.3.1.39, 2.3.1.85, 2.3.1.86), encoded by fabD [b1092].
- Butyryl-ACP + Malonyl-acyl-carrierprotein- -> CO2 + 3-Oxohexanoyl-[acp] + ACP in the cytosol_0. butyryl acyl carrier protein malonyl acyl carrier protein C acyltransferase decarboxylating (EC 2.3.1.179, 2.3.1.180, 2.3.1.41), encoded by (fabF [b1095] and fabH [b1091]) or fabB [b2323].
- NADP + D-3-Hydroxyhexanoyl-[acp] <-> NADPH + 3-Oxohexanoyl-[acp] in the cytosol_0. (3R)-3-Hydroxyhexanoyl-[acyl-carrier-protein]:NADP+ oxidoreductase (EC 1.1.1.100, 2.3.1.85, 2.3.1.86), encoded by fabG [b1093].
- H2O + Octanoyl-ACP <-> H+ + octanoate + ACP in the cytosol_0. fatty-acyl-ACP hydrolase (EC 3.1.2.-, 3.1.2.14), encoded by frmB [b0355] or yeiG [b2154].
- Acetyl-CoA + ACP <-> CoA + Acetyl-ACP in the cytosol_0. acetyl-CoA:[acyl-carrier-protein] S-acetyltransferase (EC 2.3.1.179, 2.3.1.180, 2.3.1.38), encoded by fabH [b1091] and fabF [b1095].
- Malonyl-acyl-carrierprotein- + Acetyl-ACP -> CO2 + Acetoacetyl-ACP + ACP in the cytosol_0. Acyl acyl carrier protein malonyl acyl carrier protein C acyltransferase decarboxylating (EC 2.3.1.179, 2.3.1.180, 2.3.1.41), encoded by (fabH [b1091] and fabF [b1095]) or fabB [b2323].
- NADP + (R)-3-Hydroxybutanoyl-[acyl-carrier protein] <-> NADPH + Acetoacetyl-ACP in the cytosol_0. (3R)-3-Hydroxybutanoyl-[acyl-carrier protein]:NADP+ oxidoreductase (EC 1.1.1.100, 2.3.1.85, 2.3.1.86), encoded by fabG [b1093].
- H2O + Decanoyl-ACP <-> H+ + Decanoate + ACP in the cytosol_0. fatty-acyl-ACP hydrolase (EC 3.1.2.-, 3.1.2.14), encoded by frmB [b0355] or yeiG [b2154].
- H+ + Hexanoyl-ACP + Malonyl-acyl-carrierprotein- -> CO2 + 3-oxooctanoyl-acp + ACP in the cytosol_0. hexanoyl acyl carrier protein malonyl acyl carrier protein C acyltransferase decarboxylating (EC 2.3.1.179, 2.3.1.180, 2.3.1.41), encoded by (fabF [b1095] and fabH [b1091]) or fabB [b2323].
- NADP + (R)-3-Hydroxyoctanoyl-[acyl-carrier protein] <-> NADPH + H+ + 3-oxooctanoyl-acp in the cytosol_0. (3R)-3-Hydroxyoctanoyl-[acyl-carrier-protein]:NADP+ oxidoreductase (EC 1.1.1.100, 2.3.1.85, 2.3.1.86), encoded by fabG [b1093].
- Decanoyl-ACP + Malonyl-acyl-carrierprotein- -> CO2 + 3-oxododecanoyl-acp + ACP in the cytosol_0. Decanoyl acyl carrier protein malonyl acyl carrier protein C acyltransferase decarboxylating (EC 2.3.1.179, 2.3.1.180, 2.3.1.41), encoded by (fabF [b1095] and fabH [b1091]) or fabB [b2323].
- NADP + D-3-Hydroxydodecanoyl-[acp] <-> NADPH + 3-oxododecanoyl-acp in the cytosol_0. (3R)-3-Hydroxydodecanoyl-[acyl-carrier-protein]:NADP+ oxidoreductase (EC 1.1.1.100, 2.3.1.85, 2.3.1.86), encoded by fabG [b1093].
- Myristoyl-ACP + Malonyl-acyl-carrierprotein- -> CO2 + 3-oxohexadecanoyl-acp + ACP in the cytosol_0. Tetradecanoyl acyl carrier protein malonyl acyl carrier protein C acyltransferase decarboxylating (EC 2.3.1.179, 2.3.1.180, 2.3.1.41), encoded by (fabH [b1091] and fabF [b1095]) or fabB [b2323].
- NADP + R-3-hydroxypalmitoyl-acyl-carrierprotein- <-> NADPH + 3-oxohexadecanoyl-acp in the cytosol_0. (3R)-3-Hydroxypalmitoyl-[acyl-carrier-protein]:NADP+ oxidoreductase (EC 1.1.1.100, 2.3.1.85, 2.3.1.86), encoded by fabG [b1093].
- Octanoyl-ACP + Malonyl-acyl-carrierprotein- -> CO2 + 3-oxodecanoyl-acp + ACP in the cytosol_0. Octanoyl acyl carrier protein malonyl acyl carrier protein C acyltransferase decarboxylating (EC 2.3.1.179, 2.3.1.180, 2.3.1.41), encoded by (fabF [b1095] and fabH [b1091]) or fabB [b2323].
- NADP + (R)-3-Hydroxydecanoyl-[acyl-carrier protein] <-> NADPH + H+ + 3-oxodecanoyl-acp in the cytosol_0. (3R)-3-Hydroxydecanoyl-[acyl-carrier-protein]:NADP+ oxidoreductase (EC 1.1.1.100, 2.3.1.85, 2.3.1.86), encoded by fabG [b1093].
- NADH + 2 H+ + (2E)-Decenoyl-[acp] -> NAD + Decanoyl-ACP in the cytosol_0. Decanoyl acyl carrier protein malonyl CoA C acyltransferasedecarboxylating oxoacyl and enoyl reducing (EC 1.3.1.9, 2.3.1.86), encoded by fabI [b1288].
- NADH + 2 H+ + But-2-enoyl-[acyl-carrier protein] -> NAD + Butyryl-ACP in the cytosol_0. Butyryl acyl carrier protein malonyl CoA C acyltransferasedecarboxylating oxoacyl and enoyl reducing (EC 1.3.1.9, 2.3.1.86), encoded by fabI [b1288].
- NADH + H+ + (2E)-Octadecenoyl-[acp] <-> NAD + Stearoyl-[acyl-carrier protein] in the cytosol_0. rxn07579 (EC 1.3.1.-, 1.3.1.9), encoded by fabI [b1288].
- NADH + H+ + (2E)-Octenoyl-[acp] -> NAD + Octanoyl-ACP in the cytosol_0. Octanoyl acyl carrier protein malonyl CoA C acyltransferasedecarboxylating oxoacyl and enoyl reducing (EC 1.3.1.9, 2.3.1.86), encoded by fabI [b1288].
- ATP + CoA + Palmitate -> PPi + AMP + H+ + Palmitoyl-CoA in the cytosol_0. Palmitate:CoA ligase (AMP-forming) (EC 6.2.1.3), encoded by fadD [b1805].
- NADH + H+ + (2E)-Hexadecenoyl-[acp] -> NAD + hexadecanoyl-acp in the cytosol_0. Hexadecanoyl acyl carrier protein malonyl CoA C acyltransferasedecarboxylating oxoacyl and enoyl reducing (EC 1.3.1.9, 2.3.1.86), encoded by fabI [b1288].
- NADH + 2 H+ + (2E)-Tetradecenoyl-[acp] -> NAD + Myristoyl-ACP in the cytosol_0. Tetradecanoyl acyl carrier protein malonyl CoA C acyltransferasedecarboxylating oxoacyl and enoyl reducing (EC 1.3.1.9, 2.3.1.86), encoded by fabI [b1288].
- NADH + H+ + (2E)-Hexenoyl-[acp] -> NAD + Hexanoyl-ACP in the cytosol_0. Hexanoyl acyl carrier protein malonyl CoA C acyltransferasedecarboxylating oxoacyl and enoyl reducing (EC 1.3.1.9, 2.3.1.86), encoded by fabI [b1288].

Genes: fabF, fabH, fabB, fabI, fabD, fabG, frmB, yeiG, fadD